A KEGG organism pathway
Organism: Candidatus Kinetoplastidibacterium blastocrithidiae TCC012E (Prokaryotes > Bacteria > Betaproteobacteria > Kinetoplastidibacterium)
Projected from a reference pathway through KEGG orthologs, so not all of it need apply to this organism.

## Genes
BCUE_0754: DNA ligase (NAD+) [K01972; EC 6.5.1.2]
BCUE_0662: DNA polymerase I [K02335; EC 2.7.7.7]
BCUE_0469: ATP-dependent DNA helicase uvrD [K03657; EC 5.6.2.4]
BCUE_0143: excinuclease ABC subunit A uvrA [K03701]
BCUE_0480: excinuclease ABC subunit B uvrB [K03702]
BCUE_0411: excinuclease ABC subunit C uvrC [K03703]
BCUE_0762: superfamily II helicase transcription-repair coupling factor Mfd [K03723; EC 5.6.2.4]

This pathway is Nucleotide excision repair - Candidatus Kinetoplastidibacterium blastocrithidiae TCC012E.
KEGG pathway kbt03420
Class: Genetic Information Processing > Replication and repair
